Purine metabolism - Gordonia sp. X0973
KEGG pathway goo00230
Organism: Gordonia sp. X0973 (Prokaryotes > Bacteria > Actinomycetota > Gordonia)
Derived from the reference map by orthology, which does not show that the pathway is active here.
Only part of this genome's gene assignments is listed here.
Class: Metabolism > Nucleotide metabolism

Adenine ribonucleotide biosynthesis, IMP => ADP,ATP (module M00049, complete in this genome):
Step 1: IMP => N6-(1,2-Dicarboxyethyl)-AMP. Reaction R01135.
Step 2: N6-(1,2-Dicarboxyethyl)-AMP => AMP. Reaction R01083.
Step 3: AMP <=> ADP. ATP + AMP <=> 2 ADP (R00127, EC 2.7.4.3). Catalysed by adenylate kinase: HUN08_13915.
Step 4: ADP <=> ATP. ATP + NDP <=> ADP + Nucleoside triphosphate (R00331, EC 2.7.4.6). Catalysed by nucleoside-diphosphate kinase: ndk (HUN08_07215).

Guanine ribonucleotide biosynthesis, IMP => GDP,GTP (module M00050, partly present):
Step 1: IMP => Xanthosine 5'-phosphate. Reaction R01130.
Step 2: Xanthosine 5'-phosphate => GMP. ATP + Xanthosine 5'-phosphate + Ammonia <=> AMP + Diphosphate + GMP (R01230, EC 6.3.5.2). Catalysed by GMP synthase (glutamine-hydrolysing): guaA (HUN08_05435). Alternatively: ATP + Xanthosine 5'-phosphate + L-Glutamine + H2O <=> AMP + Diphosphate + GMP + L-Glutamate (R01231, EC 6.3.5.2). Catalysed by GMP synthase (glutamine-hydrolysing): guaA.
Step 3: GMP <=> GDP. ATP + GMP <=> ADP + GDP (R00332, EC 2.7.4.8). Catalysed by guanylate kinase: gmk (HUN08_08865).
Step 4: GDP <=> GTP. ATP + GDP <=> ADP + GTP (R00330, EC 2.7.4.6). Catalysed by nucleoside-diphosphate kinase: ndk.

Deoxyribonucleotide biosynthesis, ADP/GDP/CDP/UDP => dATP/dGTP/dCTP/dUTP (module M00053, partly present):
Step 1: ADP => dADP. dADP + Thioredoxin disulfide + H2O <=> Thioredoxin + ADP (R02017, EC 1.17.4.1). Catalysed by ribonucleoside-diphosphate reductase alpha chain: nrdE (HUN08_12085).
Step 2: dADP <=> dATP. ATP + dADP <=> ADP + dATP (R01137, EC 2.7.4.6). Catalysed by nucleoside-diphosphate kinase: ndk.
Step 3: New starting compound: GDP => dGDP. dGDP + Thioredoxin disulfide + H2O <=> GDP + Thioredoxin (R02019, EC 1.17.4.1). Catalysed by ribonucleoside-diphosphate reductase alpha chain: nrdE.
Step 4: dGDP <=> dGTP. ATP + dGDP <=> ADP + dGTP (R01857, EC 2.7.4.6). Catalysed by nucleoside-diphosphate kinase: ndk.
Step 5: New starting compound: CDP => dCDP. dCDP + Thioredoxin disulfide + H2O <=> Thioredoxin + CDP (R02024, EC 1.17.4.1). Catalysed by ribonucleoside-diphosphate reductase alpha chain: nrdE.
Step 6: dCDP => dCTP. ATP + dCDP <=> ADP + dCTP (R02326, EC 2.7.4.6). Catalysed by nucleoside-diphosphate kinase: ndk.
Step 7: New starting compound: UDP => dUDP. dUDP + Thioredoxin disulfide + H2O <=> Thioredoxin + UDP (R02018, EC 1.17.4.1). Catalysed by ribonucleoside-diphosphate reductase alpha chain: nrdE.
Step 8: dUDP => dUTP. ATP + dUDP <=> ADP + dUTP (R02331, EC 2.7.4.6). Catalysed by nucleoside-diphosphate kinase: ndk.

Further reactions:
* 5-Phosphoribosylamine => 5'-Phosphoribosylglycinamide. ATP + 5-Phosphoribosylamine + Glycine <=> ADP + Orthophosphate + 5'-Phosphoribosylglycinamide (R04144, EC 6.3.4.13). Catalysed by phosphoribosylamine---glycine ligase: purD (HUN08_02685).
* 5'-Phosphoribosyl-N-formylglycinamide => 2-(Formamido)-N1-(5'-phosphoribosyl)acetamidine. ATP + 5'-Phosphoribosyl-N-formylglycinamide + L-Glutamine + H2O <=> ADP + Orthophosphate + 2-(Formamido)-N1-(5'-phosphoribosyl)acetamidine + L-Glutamate (R04463, EC 6.3.5.3). Catalysed by phosphoribosylformylglycinamidine synthase subunit PurS: purS (HUN08_02780); phosphoribosylformylglycinamidine synthase subunit PurQ / glutaminase: purQ (HUN08_02785); phosphoribosylformylglycinamidine synthase subunit PurL: purL (HUN08_03150).
* 5-Carboxyamino-1-(5-phospho-D-ribosyl)imidazole <=> 1-(5-Phospho-D-ribosyl)-5-amino-4-imidazolecarboxylate (R07405, EC 5.4.99.18). Catalysed by 5-(carboxyamino)imidazole ribonucleotide mutase: purE (HUN08_05970).
* 1-(5'-Phosphoribosyl)-5-amino-4-imidazolecarboxamide => 1-(5'-Phosphoribosyl)-5-formamido-4-imidazolecarboxamide. 10-Formyltetrahydrofolate + 1-(5'-Phosphoribosyl)-5-amino-4-imidazolecarboxamide <=> Tetrahydrofolate + 1-(5'-Phosphoribosyl)-5-formamido-4-imidazolecarboxamide (R04560, EC 2.1.2.3). Catalysed by phosphoribosylaminoimidazolecarboxamide formyltransferase / IMP cyclohydrolase: purH (HUN08_03940).
* 1-(5'-Phosphoribosyl)-5-formamido-4-imidazolecarboxamide <=> IMP. IMP + H2O <=> 1-(5'-Phosphoribosyl)-5-formamido-4-imidazolecarboxamide (R01127, EC 3.5.4.10). Catalysed by phosphoribosylaminoimidazolecarboxamide formyltransferase / IMP cyclohydrolase: purH.
* Adenosine => Inosine. Adenosine + H2O <=> Inosine + Ammonia (R01560, EC 3.5.4.4). Catalysed by adenosine deaminase: HUN08_05605; purine-nucleoside/S-methyl-5'-thioadenosine phosphorylase / adenosine deaminase: pgeF (HUN08_10505).
* Inosine <=> Hypoxanthine. Inosine + Orthophosphate <=> Hypoxanthine + alpha-D-Ribose 1-phosphate (R01863, EC 2.4.2.1). Catalysed by purine-nucleoside/S-methyl-5'-thioadenosine phosphorylase / adenosine deaminase: pgeF.
* Guanosine <=> Guanine. Guanosine + Orthophosphate <=> Guanine + alpha-D-Ribose 1-phosphate (R02147, EC 2.4.2.1). Catalysed by purine-nucleoside/S-methyl-5'-thioadenosine phosphorylase / adenosine deaminase: pgeF.
* Hypoxanthine => IMP. IMP + Diphosphate <=> Hypoxanthine + 5-Phospho-alpha-D-ribose 1-diphosphate (R01132, EC 2.4.2.8). Catalysed by hypoxanthine phosphoribosyltransferase: hpt (HUN08_16090).
* dAMP <=> dADP. ATP + dAMP <=> ADP + dADP (R01547, EC 2.7.4.3). Catalysed by adenylate kinase: HUN08_13915.
* Deoxyadenosine => Deoxyinosine. Deoxyadenosine + H2O <=> Deoxyinosine + Ammonia (R02556, EC 3.5.4.4). Catalysed by adenosine deaminase: HUN08_05605.
* Adenosine <=> Adenine. Adenosine + Orthophosphate <=> Adenine + alpha-D-Ribose 1-phosphate (R01561, EC 2.4.2.1). Catalysed by purine-nucleoside/S-methyl-5'-thioadenosine phosphorylase / adenosine deaminase: pgeF.
* Xanthine => Xanthosine 5'-phosphate. Xanthosine 5'-phosphate + Diphosphate <=> Xanthine + 5-Phospho-alpha-D-ribose 1-diphosphate (R02142, EC 2.4.2.8). Catalysed by hypoxanthine phosphoribosyltransferase: hpt.
* ATP => 3',5'-Cyclic AMP. ATP <=> 3',5'-Cyclic AMP + Diphosphate (R00089, EC 4.6.1.1). Catalysed by adenylate cyclase: HUN08_01125.
* Guanine => GMP. GMP + Diphosphate <=> Guanine + 5-Phospho-alpha-D-ribose 1-diphosphate (R01229, EC 2.4.2.8). Catalysed by hypoxanthine phosphoribosyltransferase: hpt.
* dGTP => dGMP. dGTP + H2O <=> dGMP + Diphosphate (R01855, EC 3.6.1.-). Catalysed by XTP/dITP diphosphohydrolase: rdgB (HUN08_06475).
* dGMP <=> dGDP. ATP + dGMP <=> ADP + dGDP (R02090, EC 2.7.4.8). Catalysed by guanylate kinase: gmk.
* dZMP => dZDP. dZMP + ATP <=> dZDP + ADP (R12852, EC 2.7.4.8). Catalysed by guanylate kinase: gmk.
* dZDP => dZTP. dZDP + ATP <=> dZTP + ADP (R12853, EC 2.7.4.6). Catalysed by nucleoside-diphosphate kinase: ndk.
* GTP => 3',5'-Cyclic GMP. GTP <=> 3',5'-Cyclic GMP + Diphosphate (R00434, EC 4.6.1.1). Catalysed by adenylate cyclase: HUN08_01125.
* IDP <=> ITP. ATP + IDP <=> ADP + ITP (R00722, EC 2.7.4.6). Catalysed by nucleoside-diphosphate kinase: ndk.
* ITP => IMP. ITP + H2O <=> IMP + Diphosphate (R00720, EC 3.6.1.66). Catalysed by XTP/dITP diphosphohydrolase: rdgB.
* XTP => Xanthosine 5'-phosphate. XTP + H2O <=> Xanthosine 5'-phosphate + Diphosphate (R02720, EC 3.6.1.66). Catalysed by XTP/dITP diphosphohydrolase: rdgB.
* dIDP <=> dITP. ATP + dIDP <=> ADP + dITP (R03530, EC 2.7.4.6). Catalysed by nucleoside-diphosphate kinase: ndk.
* dITP => 2'-Deoxyinosine 5'-phosphate. dITP + H2O <=> 2'-Deoxyinosine 5'-phosphate + Diphosphate (R03531, EC 3.6.1.66). Catalysed by XTP/dITP diphosphohydrolase: rdgB.
* Sulfate => Adenylyl sulfate. ATP + Sulfate <=> Diphosphate + Adenylyl sulfate (R00529, EC 2.7.7.4). Catalysed by bifunctional enzyme CysN/CysC: cysC (HUN08_03075), cysC (HUN08_16635); sulfate adenylyltransferase subunit 2: cysD (HUN08_03070).
* Adenylyl sulfate => 3'-Phosphoadenylyl sulfate. ATP + Adenylyl sulfate <=> ADP + 3'-Phosphoadenylyl sulfate (R00509, EC 2.7.1.25). Catalysed by bifunctional enzyme CysN/CysC: cysC.

Modules complete in this genome:
* De novo purine biosynthesis, PRPP + glutamine => IMP (M00048)
* Adenine ribonucleotide biosynthesis, IMP => ADP,ATP (M00049)
